Ubiquinone and other terpenoid-quinone biosynthesis in Staphylococcus warneri
Subsystem of 1292.160 (emmamglass/PATHGENN), a genome-scale metabolic model of Staphylococcus warneri. It holds 20 reactions and 19 genes.
The model file names no subsystems; reactions are grouped by the subsystem or pathway that their identifiers have in BiGG, VMH, KEGG or MetaCyc, so a group may be only a fragment of its pathway.
Gene identifiers with a prefix, such as span:AWL63_07680, appear to be sequence matches in KEGG and can belong to other species.

- 2-Octaprenyl-3-methyl-5-hydroxy-6-methoxy-1,4-benzoquinone + S-Adenosyl-L-methionine ⇌ Ubiquinone-8 + S-Adenosyl-homocysteine + 3 H+ in the cytosol. R05614 (EC 2.1.1.64), encoded by span:AWL63_07680.
- 2-Octaprenyl-6-hydroxyphenol + S-Adenosyl-L-methionine ⇌ 2-Octaprenyl-6-methoxyphenol + S-Adenosyl-homocysteine + H+ in the cytosol. S-Adenosyl-L-Methionine:3-(All-Trans-Octaprenyl)Benzene-1,2-Diol 2-O-Methyltransferase (EC 2.1.1.222), encoded by span:AWL63_07680.
- 3-Polyprenylcatechol + S-Adenosyl-L-methionine ⇌ 2-Polyprenyl-6-methoxyphenol + S-Adenosyl-homocysteine + H+ in the cytosol. S-Adenosyl-L-Methionine:3-Polyprenylcatechol 1-O-Methyltransferase; (EC 2.1.1.-, 2.1.1.222), encoded by span:AWL63_07680.
- 2-Polyprenyl-3-methyl-5-hydroxy-6-methoxy-1,4-benzoquinone + S-Adenosyl-L-methionine ⇌ S-Adenosyl-homocysteine + Q in the cytosol. R08781 (EC 2.1.1.114, 2.1.1.64), encoded by span:AWL63_07680.
- 2-Polyprenyl-6-methoxy-1,4-benzoquinone + S-Adenosyl-L-methionine ⇌ 2-Polyprenyl-3-methyl-6-methoxy-1,4-benzoquinone + S-Adenosyl-homocysteine + H+ in the cytosol. R08774 (EC 2.1.1.201), encoded by sdo:SD1155_09470 or sud:ST398NM01_0111 or barc:AOA65_2120.
- S-Adenosyl-L-methionine + 2dmmq7 ⇌ S-Adenosyl-homocysteine + H+ + mql7 in the cytosol. S-Adenosyl-L-Methione:Demethylmenaquinone Methyltransferase (EC 2.1.1.163), encoded by sdo:SD1155_09470 or sud:ST398NM01_0111 or barc:AOA65_2120.
- Demethylmenaquinol + S-Adenosyl-L-methionine ⇌ S-Adenosyl-homocysteine + H+ + Menaquinol in the cytosol. S-adenosyl-L-methione:demethylmenaquinol methyltransferase (EC 2.1.1.163), encoded by sdo:SD1155_09470 or sud:ST398NM01_0111 or barc:AOA65_2120.
- NADH + H+ + mql7 ⇌ NAD + Menaquinol in the cytosol. Nadh:Menaquinone Oxidoreductase (EC 1.6.5.2), encoded by swa:A284_10550 or muh:HYN43_002840 or eko:EKO11_2936.
- L-Tyrosine + 2-Oxoglutarate ⇌ p-hydroxyphenylpyruvate + L-Glutamate in the cytosol. Tyrosine Transaminase (EC 2.6.1.1, 2.6.1.5, 2.6.1.57), encoded by mdv:C5Q96_00430 or tphg:FUT81_09625 or swa:A284_09695.
- 2-Octaprenyl-6-methoxy-1,4-benzoquinone + S-Adenosyl-L-methionine → 2-Octaprenyl-3-methyl-6-methoxy-1,4-benzoquinone + S-Adenosyl-homocysteine + H+ in the cytosol. rxn03397_c (EC 2.1.1.201), encoded by sdo:SD1155_09470 or sud:ST398NM01_0111 or barc:AOA65_2120.
- Chorismate ⇌ Isochorismate in the cytosol. Menf (EC 5.4.4.2, 5.4.99.6), encoded by swa:A284_08605.
- 2-Oxoglutarate + H+ + Isochorismate → CO2 + 2-Succinyl-5-enolpyruvyl-6-hydroxy-3-cyclohexene-1-carboxylate in the cytosol. Sephchc Synthase (EC 2.2.1.9), encoded by swa:A284_08600.
- 2-Succinyl-5-enolpyruvyl-6-hydroxy-3-cyclohexene-1-carboxylate → Pyruvate + SHCHC in the cytosol. 5-Enolpyruvoyl-6-Hydroxy-2-Succinylcyclohex-3-Ene-1-Carboxylate Pyruvate-Lyase [(1R,6R)-6-Hydroxy-2-Succinylcyclohexa-2,4-Diene-1-Carboxylate-Forming] (EC 4.2.99.20), encoded by swa:A284_08595.
- SHCHC → H2O + Succinylbenzoate in the cytosol. (1R,6R)-6-hydroxy-2-succinylcyclohexa-2,4-diene-1-carboxylate hydrolyase (2-succinylbenzoate-forming) (EC 4.2.1.113), encoded by swa:A284_04850.
- Succinylbenzoate + ATP + CoA → Succinylbenzoyl-CoA + PPi + AMP + H+ in the cytosol. O-Succinylbenzoate:CoA ligase (AMP-forming) (EC 6.2.1.26), encoded by swa:A284_04845.
- H+ + Succinylbenzoyl-CoA ⇌ H2O + 1,4-Dihydroxy-2-naphthoyl-CoA in the cytosol. Naphthoate Synthase (EC 4.1.3.36), encoded by swa:A284_08590.
- 1,4-Dihydroxy-2-naphthoyl-CoA + H2O → CoA + H+ + 1-4-Dihydroxy-2-naphthoate in the cytosol. 1,4-dihydroxy-2-naphthoyl-CoA hydrolase (EC 3.1.2.28), encoded by seqo:SE1039_07050.
- 1-4-Dihydroxy-2-naphthoate + Phytyl diphosphate → Demethylphylloquinone + CO2 + PPi + 2 H+ in the cytosol. rxn04673 (EC 2.5.1.-), encoded by sdo:SD1155_07495.
- S-Adenosyl-L-methionine + Demethylphylloquinone → Vitamin K1 + S-Adenosyl-homocysteine + H+ in the cytosol. rxn04674 (EC 2.1.1.163), encoded by sdo:SD1155_09470 or sud:ST398NM01_0111 or barc:AOA65_2120.
- 4-Hydroxybenzoyl-CoA + H2O → 4-Hydroxybenzoate + CoA + H+ in the cytosol. 4-Hydroxybenzoyl-CoA hydrolase (EC 3.1.2.23), encoded by pbb:AKN87_06390.

Genes: swa:A284_08595, sdo:SD1155_07495, span:AWL63_07680, mdv:C5Q96_00430, tphg:FUT81_09625, swa:A284_09695, swa:A284_04845, swa:A284_04850, swa:A284_10550, muh:HYN43_002840, eko:EKO11_2936, sdo:SD1155_09470, sud:ST398NM01_0111, barc:AOA65_2120, swa:A284_08605, swa:A284_08600, seqo:SE1039_07050, swa:A284_08590, pbb:AKN87_06390